One subsystem of output (mishakula-group/BioEMMA_article), a genome-scale metabolic model of an organism or community that the file does not name: 3 reactions and 8 genes.

1. vanillin:NAD oxidoreductase, EC 1.2.1.67
   H2O + NAD + Vanillin → 2 H+ + NADH + Vanillate  (cytosol)
   Genes: BJKHBEAE_00715 or BJKHBEAE_02900 or BJKHBEAE_02964 or BJKHBEAE_03328 or BJKHBEAE_03393 or BJKHBEAE_03969 or BJKHBEAE_04001 or BJKHBEAE_04169

2. G6PDH1, EC 1.2.1.67
   NAD + D-glucose-6-phosphate → H+ + NADH + 6-phospho-D-glucono-1-5-lactone  (cytosol)
   Genes: BJKHBEAE_00715 or BJKHBEAE_02900 or BJKHBEAE_02964 or BJKHBEAE_03328 or BJKHBEAE_03969 or BJKHBEAE_04001 or BJKHBEAE_04169

3. Vanillin: NAD oxidoreductase (34dhbald), EC 1.2.1.67
   H2O + NAD + Protocatechualdehyde ⇌ H+ + NADH + Protocatechuate  (cytosol)
   Genes: BJKHBEAE_00715 or BJKHBEAE_02900 or BJKHBEAE_02964 or BJKHBEAE_03328 or BJKHBEAE_03393 or BJKHBEAE_03969 or BJKHBEAE_04001 or BJKHBEAE_04169

Genes: BJKHBEAE_00715, BJKHBEAE_02900, BJKHBEAE_02964, BJKHBEAE_03328, BJKHBEAE_03393, BJKHBEAE_03969, BJKHBEAE_04001, BJKHBEAE_04169

Subsystem: vanillin and vanillate degradation II